Transport, extracellular in Staphylococcus aureus A8796 (part 1 of 2)
Subsystem of AGORA2 Staphylococcus aureus A8796, a genome-scale metabolic model of Staphylococcus aureus A8796, version 2.01. It holds 191 reactions and 145 genes.

1. 2-Oxobutanoate transport via proton symport, reversible (2OBUTt2r)
   2-Oxobutanoate [extracellular space] + proton [extracellular space] <=> 2-Oxobutanoate [cytosol] + proton [cytosol]

2. Acetaldehyde Reversible Transport (ACALDt)
   Acetaldehyde [extracellular space] <=> Acetaldehyde [cytosol]

3. N-Acetyl-D-glucosamine transport via PEP:Pyr PTS (ACGApts), EC 2.7.1.69
   N-acetyl-D-glucosamine [extracellular space] + Phosphoenolpyruvate [cytosol] => N-acetyl-D-glucosamine 6-phosphate(2-) [cytosol] + Pyruvate [cytosol]
   Genes: (SLAG_RS09915 or SLAG_RS09035) and unknown gene and SLAG_RS16360 and (SLAG_RS09035 or SLAG_RS09915)

4. N-acetylneuraminic acid uptake via ABC transporter (ACNAMabc)
   N-acetylneuraminate [extracellular space] + ATP [cytosol] + Water [cytosol] => N-acetylneuraminate [cytosol] + ADP [cytosol] + proton [cytosol] + hydrogenphosphate [cytosol]

5. R acetoin diffusion (ACTNdiff)
   (R)-Acetoin [extracellular space] <=> (R)-Acetoin [cytosol]

6. acetate transporter (ACtr)
   Acetate [extracellular space] <=> Acetate [cytosol]

7. Adenosine Transport Cnt3 (ADNCNT3tc)
   Adenosine [extracellular space] + proton [extracellular space] <=> Adenosine [cytosol] + proton [cytosol]
   Genes: SLAG_RS15995

8. 2-oxoglutarate reversible transport via symport (AKGt2r)
   2-Oxoglutarate [extracellular space] + proton [extracellular space] <=> 2-Oxoglutarate [cytosol] + proton [cytosol]
   Genes: SLAG_RS14080

9. L-alanyl-L-aspartate transport via ABC system (ALAASPabc)
   L-alanyl-L-aspartate [extracellular space] + ATP [cytosol] + Water [cytosol] => ADP [cytosol] + L-alanyl-L-aspartate [cytosol] + proton [cytosol] + hydrogenphosphate [cytosol]
   Genes: (SLAG_RS0103800 or SLAG_RS11680) or (SLAG_RS11690 or SLAG_RS11660) or (SLAG_RS0103795 or SLAG_RS11675) or SLAG_RS05720 or (SLAG_RS11665 or SLAG_RS08880 or SLAG_RS11670)

10. L-alanyl-L-glutamine transport via ABC system (ALAGLNabc)
   L-alanyl-L-glutamine [extracellular space] + ATP [cytosol] + Water [cytosol] => ADP [cytosol] + L-alanyl-L-glutamine [cytosol] + proton [cytosol] + hydrogenphosphate [cytosol]
   Genes: (SLAG_RS0103800 or SLAG_RS11680) or (SLAG_RS11660 or SLAG_RS11690) or (SLAG_RS11675 or SLAG_RS0103795) or SLAG_RS05720 or (SLAG_RS11665 or SLAG_RS11670 or SLAG_RS08880)

11. L-alanyl-L-glutamate transport via ABC system (ALAGLUabc)
   L-alanyl-L-glutamate [extracellular space] + ATP [cytosol] + Water [cytosol] => ADP [cytosol] + L-alanyl-L-glutamate [cytosol] + proton [cytosol] + hydrogenphosphate [cytosol]
   Genes: (SLAG_RS11680 or SLAG_RS0103800) or (SLAG_RS11660 or SLAG_RS11690) or (SLAG_RS0103795 or SLAG_RS11675) or SLAG_RS05720 or (SLAG_RS11665 or SLAG_RS08880 or SLAG_RS11670)

12. L-alanylglycine transport via ABC system (ALAGLYabc)
   L-alanylglycine [extracellular space] + ATP [cytosol] + Water [cytosol] => ADP [cytosol] + L-alanylglycine [cytosol] + proton [cytosol] + hydrogenphosphate [cytosol]
   Genes: (SLAG_RS0103800 or SLAG_RS11680) or (SLAG_RS11660 or SLAG_RS11690) or (SLAG_RS11675 or SLAG_RS0103795) or SLAG_RS05720 or (SLAG_RS11665 or SLAG_RS11670 or SLAG_RS08880)

13. L-alanyl-L-histidine transport via ABC system (ALAHISabc)
   L-alanyl-L-histidine [extracellular space] + ATP [cytosol] + Water [cytosol] => ADP [cytosol] + L-alanyl-L-histidine [cytosol] + proton [cytosol] + hydrogenphosphate [cytosol]
   Genes: (SLAG_RS0103800 or SLAG_RS11680) or (SLAG_RS11690 or SLAG_RS11660) or (SLAG_RS0103795 or SLAG_RS11675) or SLAG_RS05720 or (SLAG_RS08880 or SLAG_RS11670 or SLAG_RS11665)

14. L-alanyl-L-leucine transport via ABC system (ALALEUabc)
   L-alanyl-L-leucine [extracellular space] + ATP [cytosol] + Water [cytosol] => ADP [cytosol] + L-alanyl-L-leucine [cytosol] + proton [cytosol] + hydrogenphosphate [cytosol]
   Genes: (SLAG_RS11680 or SLAG_RS0103800) or (SLAG_RS11660 or SLAG_RS11690) or (SLAG_RS0103795 or SLAG_RS11675) or SLAG_RS05720 or (SLAG_RS11670 or SLAG_RS08880 or SLAG_RS11665)

15. Transport of Alanine via Pat4 (ALAPAT4te)
   L-alanine [extracellular space] <=> L-alanine [cytosol]
   Genes: 553577.3.269.peg or 553577.3.1140.peg

16. L-alanyl-L-threonine transport via ABC system (ALATHRabc)
   L-alanyl-L-threonine [extracellular space] + ATP [cytosol] + Water [cytosol] => ADP [cytosol] + L-alanyl-L-threonine [cytosol] + proton [cytosol] + hydrogenphosphate [cytosol]
   Genes: (SLAG_RS11680 or SLAG_RS0103800) or (SLAG_RS11690 or SLAG_RS11660) or (SLAG_RS11675 or SLAG_RS0103795) or SLAG_RS05720 or (SLAG_RS11665 or SLAG_RS11670 or SLAG_RS08880)

17. L-alanine transport in via proton symport (ALAt2)
   L-alanine [extracellular space] + proton [extracellular space] => L-alanine [cytosol] + proton [cytosol]
   Genes: SLAG_RS07260

18. Alanine-Sodium Symporter (ALAt4)
   L-alanine [extracellular space] + Sodium [extracellular space] => L-alanine [cytosol] + Sodium [cytosol]
   Genes: SLAG_RS11775

19. arbutin transport via PEP:Pyr PTS (ARBTpts)
   Arbutin [extracellular space] + Phosphoenolpyruvate [cytosol] => Arbutin 6-phosphate [cytosol] + Pyruvate [cytosol]
   Genes: unknown genes and SLAG_RS16360

20. L-arabinose transport via ABC system (ARBabc), EC 3.6.3.17
   L-arabinose [extracellular space] + ATP [cytosol] + Water [cytosol] => ADP [cytosol] + L-arabinose [cytosol] + proton [cytosol] + hydrogenphosphate [cytosol]
   Genes: SLAG_RS08755

21. L-arginine transport via ABC system (ARGabc), EC 3.6.3.21
   L-arginine [extracellular space] + ATP [cytosol] + Water [cytosol] => ADP [cytosol] + L-arginine [cytosol] + proton [cytosol] + hydrogenphosphate [cytosol]
   Genes: 553577.3.976_30.peg

22. Y+Lat2 Utilized Transport (r1667)
   L-arginine [extracellular space] + Ornithine [cytosol] <=> L-arginine [cytosol] + Ornithine [extracellular space]
   Genes: 553577.3.1884.peg or 553577.3.2067.peg or 553577.3.740.peg

23. arsenobetaine transport in via ABC system (ARSENBabc)
   Arsenobetaine [extracellular space] + ATP [cytosol] + Water [cytosol] => ADP [cytosol] + Arsenobetaine [cytosol] + proton [cytosol] + hydrogenphosphate [cytosol]
   Genes: unknown gene and SLAG_RS10600 and unknown gene

24. arsenobetaine transport in via proton symport (ARSENBt2)
   Arsenobetaine [extracellular space] + proton [extracellular space] <=> Arsenobetaine [cytosol] + proton [cytosol]
   Genes: SLAG_RS07220 or SLAG_RS04230

25. arsenite transport via diffusion (ASO3t)
   arsenite [extracellular space] <=> arsenite [cytosol]
   Genes: SLAG_RS09670

26. Arsenate transport via permease (ASO4t)
   arsenate [extracellular space] <=> arsenate [cytosol]
   Genes: SLAG_RS09670

27. L-aspartate reversible transport via proton symport (ASPt2r)
   L-aspartate [extracellular space] + proton [extracellular space] <=> L-aspartate [cytosol] + proton [cytosol]
   Genes: SLAG_RS05240

28. Biotin transport via ABC system (BTNabc)
   ATP [cytosol] + Biotin [extracellular space] + Water [cytosol] => ADP [cytosol] + Biotin [cytosol] + proton [cytosol] + hydrogenphosphate [cytosol]

29. Benzamide transport via proton symport (BZAMt2r)
   Benzamide [extracellular space] + proton [extracellular space] <=> Benzamide [cytosol] + proton [cytosol]

30. beta-glucuronidase reaction product export Benzoate (BZte)
   benzoate [cytosol] => benzoate [extracellular space]

31. Calcium transport via proton antiport, irreversible (CAt4i)
   calcium(2+) [extracellular space] + proton [cytosol] => calcium(2+) [cytosol] + proton [extracellular space]

32. cadmium transport out via ABC system (CD2abc1), EC 3.6.3.3, 3.6.3.46
   ATP [cytosol] + Cadmium [cytosol] + Water [cytosol] => ADP [cytosol] + Cadmium [extracellular space] + proton [cytosol] + hydrogenphosphate [cytosol]
   Genes: SLAG_RS06195

33. L-cysteinylglycine transport via ABC system (CGLYabc)
   ATP [cytosol] + L-cysteinylglycine [extracellular space] + Water [cytosol] => ADP [cytosol] + L-cysteinylglycine [cytosol] + proton [cytosol] + hydrogenphosphate [cytosol]
   Genes: (SLAG_RS11680 or SLAG_RS0103800) or (SLAG_RS11660 or SLAG_RS11690) or (SLAG_RS0103795 or SLAG_RS11675) or SLAG_RS05720 or (SLAG_RS11665 or SLAG_RS08880 or SLAG_RS11670)

34. choline transport via ABC system (CHLabc)
   ATP [cytosol] + Choline [extracellular space] + Water [cytosol] => ADP [cytosol] + Choline [cytosol] + proton [cytosol] + hydrogenphosphate [cytosol]
   Genes: (SLAG_RS05610 and SLAG_RS05605 and SLAG_RS05615 and SLAG_RS05600) or SLAG_RS10605

35. choline transport via proton symport, reversible (CHLt2r)
   Choline [extracellular space] + proton [extracellular space] <=> Choline [cytosol] + proton [cytosol]
   Genes: SLAG_RS06495

36. Choline ABC transport (CHOLabc)
   ATP [cytosol] + Choline sulfate [extracellular space] + Water [cytosol] => ADP [cytosol] + Choline sulfate [cytosol] + proton [cytosol] + hydrogenphosphate [cytosol]
   Genes: SLAG_RS05600 and SLAG_RS05615 and SLAG_RS05605 and SLAG_RS05610

37. CO2 Transporter via Diffusion (CO2t)
   Carbon dioxide [extracellular space] <=> Carbon dioxide [cytosol]

38. cobalt transport in/out via permease (no H+) (COBALTt5)
   Co2+ [cytosol] <=> Co2+ [extracellular space]
   Genes: SLAG_RS05210 or SLAG_RS05045

39. L-carnitine transport via ABC system (CRNabc)
   ATP [cytosol] + L-Carnitine [extracellular space] + Water [cytosol] => ADP [cytosol] + L-Carnitine [cytosol] + proton [cytosol] + hydrogenphosphate [cytosol]
   Genes: SLAG_RS05600 and SLAG_RS05615 and SLAG_RS05610 and SLAG_RS05605

40. Crotono-betaine ABC transport (CTBTabc)
   ATP [cytosol] + crotonobetaine [extracellular space] + Water [cytosol] => ADP [cytosol] + crotonobetaine [cytosol] + proton [cytosol] + hydrogenphosphate [cytosol]
   Genes: unknown gene and SLAG_RS10600 and unknown gene

41. L-cysteine transport via ABC system (CYSabc), EC 3.6.3.21
   ATP [cytosol] + L-cysteine [extracellular space] + Water [cytosol] => ADP [cytosol] + L-cysteine [cytosol] + proton [cytosol] + hydrogenphosphate [cytosol]
   Genes: SLAG_RS05395

42. cytidine transport in via proton symport (CYTDt2)
   Cytidine [extracellular space] + proton [extracellular space] => Cytidine [cytosol] + proton [cytosol]
   Genes: SLAG_RS15995

43. Cytidine Transport in via Sodium Symport (CYTDt4)
   Cytidine [extracellular space] + Sodium [extracellular space] => Cytidine [cytosol] + Sodium [cytosol]
   Genes: SLAG_RS12175

44. diacetyl transport out via proton antiport (DACTt3)
   Diacetyl [cytosol] + proton [extracellular space] => Diacetyl [extracellular space] + proton [cytosol]

45. deoxyadenosine transport in via proton symport reversible (DADNt2r)
   2-deoxyadenosine [extracellular space] + proton [extracellular space] <=> 2-deoxyadenosine [cytosol] + proton [cytosol]
   Genes: SLAG_RS15995 and unknown gene

46. D-Alanine Transport via Proton Symport (DALAt2r)
   D-alanine [extracellular space] + proton [extracellular space] <=> D-alanine [cytosol] + proton [cytosol]
   Genes: (SLAG_RS05550 or SLAG_RS10075) or SLAG_RS07260 or ((SLAG_RS10075 or SLAG_RS05550) and unknown gene)

47. deoxycytidine transport in via proton symport reversible (DCYTt2r)
   Deoxycytidine [extracellular space] + proton [extracellular space] <=> Deoxycytidine [cytosol] + proton [cytosol]
   Genes: SLAG_RS15995

48. Gemcitabine (2,2-difluorodeoxycytidine) Purine nucleoside ABC transporter (DFDCYTDabc)
   ATP [cytosol] + Gemcitabine [extracellular space] + Water [cytosol] => ADP [cytosol] + Gemcitabine [cytosol] + proton [cytosol] + hydrogenphosphate [cytosol]

49. 2,2-Difluorodeoxyuridine export (DFDURIte)
   2,2-Difluorodeoxyuridine [cytosol] => 2,2-Difluorodeoxyuridine [extracellular space]

50. deoxyguanosine transport in via proton symport (DGSNt2)
   Deoxyguanosine [extracellular space] + proton [extracellular space] => Deoxyguanosine [cytosol] + proton [cytosol]
   Genes: SLAG_RS15995

51. deoxyinosine transport in via proton symport (DINSt2)
   Deoxyinosine [extracellular space] + proton [extracellular space] => Deoxyinosine [cytosol] + proton [cytosol]
   Genes: SLAG_RS15995

52. Deoxyribose transport via ABC system (DRIBabc)
   ATP [cytosol] + 2-deoxy-D-ribose [extracellular space] + Water [cytosol] => ADP [cytosol] + 2-deoxy-D-ribose [cytosol] + proton [cytosol] + hydrogenphosphate [cytosol]
   Genes: unknown genes and SLAG_RS09060

53. d_Serine transport via proton symport (DSERt2r)
   proton [extracellular space] + D-serine [extracellular space] <=> proton [cytosol] + D-serine [cytosol]
   Genes: SLAG_RS05550 or SLAG_RS10075

54. deoxyuridine transport in via proton symport (DURIt2)
   Deoxyuridine [extracellular space] + proton [extracellular space] => Deoxyuridine [cytosol] + proton [cytosol]
   Genes: SLAG_RS15995

55. D-Lactate Transport via Proton Symport (D_LACt2)
   proton [extracellular space] + D-lactate [extracellular space] <=> proton [cytosol] + D-lactate [cytosol]

56. ethanol reversible transport via proton symport (ETOHt2r)
   Ethanol [extracellular space] + proton [extracellular space] <=> Ethanol [cytosol] + proton [cytosol]

57. Fucose 1-phosphate transport via phosphate antiport (F1PPt)
   L-Fucose 1-phosphate [extracellular space] + 2 hydrogenphosphate [cytosol] <=> L-Fucose 1-phosphate [cytosol] + 2 hydrogenphosphate [extracellular space]
   Genes: SLAG_RS08795

58. iron (II) transport via ABC system (FE2abc)
   ATP [cytosol] + Fe2+ [extracellular space] + Water [cytosol] => ADP [cytosol] + Fe2+ [cytosol] + proton [cytosol] + hydrogenphosphate [cytosol]
   Genes: SLAG_RS06320 or SLAG_RS06155

59. iron (III) transport via ABC system (FE3abc), EC 3.6.3.30
   ATP [cytosol] + Fe3+ [extracellular space] + Water [cytosol] => ADP [cytosol] + Fe3+ [cytosol] + proton [cytosol] + hydrogenphosphate [cytosol]

60. iron III transport (FE3t4)
   Fe3+ [extracellular space] => Fe3+ [cytosol]
   Genes: SLAG_RS12330 and SLAG_RS12335

61. Ferrichrome transport via ABC module (FECRMabc)
   ATP [cytosol] + Ferrichrome [extracellular space] + Water [cytosol] => ADP [cytosol] + Ferrichrome [cytosol] + proton [cytosol] + hydrogenphosphate [cytosol]
   Genes: (SLAG_RS10680 and SLAG_RS10685 and (SLAG_RS10670 or SLAG_RS10675)) or (SLAG_RS17360 and unknown genes or (SLAG_RS17765 and SLAG_RS17770) or (SLAG_RS08255 or SLAG_RS11905 or SLAG_RS17775)

62. iron (III) dicitrate transport via ABC system (FEDCabc)
   ATP [cytosol] + 2 Citrate [extracellular space] + Fe3+ [extracellular space] + Water [cytosol] => ADP [cytosol] + 2 Citrate [cytosol] + Fe3+ [cytosol] + proton [cytosol] + hydrogenphosphate [cytosol]
   Genes: SLAG_RS15380

63. Folate Transport by ABCa11 (FOLABCCte)
   ATP [cytosol] + Folate [cytosol] + Water [cytosol] => ADP [cytosol] + Folate [extracellular space] + proton [cytosol] + hydrogenphosphate [cytosol]
   Genes: 553577.3.43_27.peg

64. formate transport in via proton symport (FORt2r)
   Formate [extracellular space] + proton [extracellular space] <=> Formate [cytosol] + proton [cytosol]
   Genes: SLAG_RS12130 or SLAG_RS05335

65. D-fructose transport via PEP:Pyr PTS (FRUpts)
   D-Fructose [extracellular space] + Phosphoenolpyruvate [cytosol] => D-Fructose 1-phosphate [cytosol] + Pyruvate [cytosol]
   Genes: SLAG_RS10480 and SLAG_RS10480 and SLAG_RS10480 and SLAG_RS16360 and unknown gene

66. Glucose-6-phosphate transport via phosphate antiport (G6Pt6_2)
   D-Glucose 6-phosphate [extracellular space] + 2 hydrogenphosphate [cytosol] => D-Glucose 6-phosphate [cytosol] + 2 hydrogenphosphate [extracellular space]
   Genes: SLAG_RS08795

67. Galactitol transport via PEP:Pyr PTS (GALTpts)
   galactitol [extracellular space] + Phosphoenolpyruvate [cytosol] => Galactitol 1-phosphate [cytosol] + Pyruvate [cytosol]
   Genes: SLAG_RS08935 and SLAG_RS08940 and SLAG_RS08945 and unknown gene and SLAG_RS16360

68. D-galactose transport via ABC system (GALabc), EC 3.6.3.17
   ATP [cytosol] + D-Galactose [extracellular space] + Water [cytosol] => ADP [cytosol] + D-Galactose [cytosol] + proton [cytosol] + hydrogenphosphate [cytosol]

69. D-glucosamine transport via PEP:Pyr PTS (GAMpts)
   D-Glucosamine [extracellular space] + Phosphoenolpyruvate [cytosol] => D-Glucosamine 6-phosphate [cytosol] + Pyruvate [cytosol]
   Genes: unknown gene and SLAG_RS16360

70. gbbtn[c] ABC transport (GBBTNabc)
   ATP [cytosol] + gamma-butyrobetaine [extracellular space] + Water [cytosol] => ADP [cytosol] + gamma-butyrobetaine [cytosol] + proton [cytosol] + hydrogenphosphate [cytosol]
   Genes: unknown genes and SLAG_RS10600

71. D-gluconate transport via proton symport, reversible (GLCNt2r)
   D-gluconate [extracellular space] + proton [extracellular space] <=> D-gluconate [cytosol] + proton [cytosol]
   Genes: SLAG_RS05910

72. D-glucose transport via ABC system (GLCabc), EC 3.6.3.17
   ATP [cytosol] + D-glucose [extracellular space] + Water [cytosol] => ADP [cytosol] + D-glucose [cytosol] + proton [cytosol] + hydrogenphosphate [cytosol]
   Genes: SLAG_RS08755

73. D-glucose transport via PEP:Pyr PTS (GLCpts)
   D-glucose [extracellular space] + Phosphoenolpyruvate [cytosol] => D-Glucose 6-phosphate [cytosol] + Pyruvate [cytosol]
   Genes: ((SLAG_RS06095 or SLAG_RS08635) and (SLAG_RS06095 or SLAG_RS07610 or SLAG_RS08635) and (SLAG_RS08635 or SLAG_RS06095)) or ((SLAG_RS06095 or SLAG_RS08635) and unknown gene and SLAG_RS16360 and (SLAG_RS08635 or SLAG_RS07610 or SLAG_RS06095) and (SLAG_RS06095 or SLAG_RS08635)) or (SLAG_RS08915 and SLAG_RS08915)

74. L-glutamine transport via ABC system (GLNabc), EC 3.6.3.21
   ATP [cytosol] + L-glutamine [extracellular space] + Water [cytosol] => ADP [cytosol] + L-glutamine [cytosol] + proton [cytosol] + hydrogenphosphate [cytosol]
   Genes: 553577.3.977_24.peg

75. L-glutamate transport via ABC system (GLUabc), EC 3.6.3.21
   ATP [cytosol] + L-glutamate [extracellular space] + Water [cytosol] => ADP [cytosol] + L-glutamate [cytosol] + proton [cytosol] + hydrogenphosphate [cytosol]
   Genes: SLAG_RS09210

76. L-glutamate transport via proton symport, reversible (GLUt2r)
   L-glutamate [extracellular space] + proton [extracellular space] <=> L-glutamate [cytosol] + proton [cytosol]
   Genes: SLAG_RS05240

77. Glycyl-L-asparagine transport via ABC system (GLYASNabc)
   ATP [cytosol] + Glycyl-L-asparagine [extracellular space] + Water [cytosol] => ADP [cytosol] + Glycyl-L-asparagine [cytosol] + proton [cytosol] + hydrogenphosphate [cytosol]
   Genes: (SLAG_RS0103800 or SLAG_RS11680) or (SLAG_RS11690 or SLAG_RS11660) or (SLAG_RS0103795 or SLAG_RS11675) or SLAG_RS05720 or (SLAG_RS08880 or SLAG_RS11670 or SLAG_RS11665)

78. Glycyl-L-aspartate transport via ABC system (GLYASPabc)
   ATP [cytosol] + Glycyl-L-aspartate [extracellular space] + Water [cytosol] => ADP [cytosol] + Glycyl-L-aspartate [cytosol] + proton [cytosol] + hydrogenphosphate [cytosol]
   Genes: (SLAG_RS0103800 or SLAG_RS11680) or (SLAG_RS11660 or SLAG_RS11690) or (SLAG_RS0103795 or SLAG_RS11675) or SLAG_RS05720 or (SLAG_RS11665 or SLAG_RS11670 or SLAG_RS08880)

79. Glycine betaine transport via ABC system (GLYBabc)
   ATP [cytosol] + glycine betaine [extracellular space] + Water [cytosol] => ADP [cytosol] + glycine betaine [cytosol] + proton [cytosol] + hydrogenphosphate [cytosol]
   Genes: (unknown gene and SLAG_RS10600 and unknown gene) or SLAG_RS10600

80. Glycine betaine transport via proton symport, reversible (GLYBt2r)
   glycine betaine [extracellular space] + proton [extracellular space] <=> glycine betaine [cytosol] + proton [cytosol]
   Genes: SLAG_RS04230 or SLAG_RS07220

81. glycerol-3-phosphate transport in via proton symport irreversible (GLYC3Pti)
   Glycerol 3-phosphate [extracellular space] + proton [extracellular space] => Glycerol 3-phosphate [cytosol] + proton [cytosol]
   Genes: SLAG_RS12295

82. Gly-Cys ABC transporter (GLYCYSabc)
   ATP [cytosol] + Gly-Cys [extracellular space] + Water [cytosol] => ADP [cytosol] + Gly-Cys [cytosol] + proton [cytosol] + hydrogenphosphate [cytosol]
   Genes: (SLAG_RS11680 or SLAG_RS0103800) or (SLAG_RS11690 or SLAG_RS11660) or (SLAG_RS11675 or SLAG_RS0103795) or SLAG_RS05720 or (SLAG_RS11665 or SLAG_RS11670 or SLAG_RS08880)

83. Glycerol Transport via Channel (GLYCt)
   Glycerol [cytosol] <=> Glycerol [extracellular space]
   Genes: SLAG_RS06940

84. Glycyl-L-glutamine transport via ABC system (GLYGLNabc)
   ATP [cytosol] + Glycyl-L-glutamine [extracellular space] + Water [cytosol] => ADP [cytosol] + Glycyl-L-glutamine [cytosol] + proton [cytosol] + hydrogenphosphate [cytosol]
   Genes: (SLAG_RS11680 or SLAG_RS0103800) or (SLAG_RS11660 or SLAG_RS11690) or (SLAG_RS11675 or SLAG_RS0103795) or SLAG_RS05720 or (SLAG_RS08880 or SLAG_RS11670 or SLAG_RS11665)

85. Glycyl-L-glutamate transport via ABC system (GLYGLUabc)
   ATP [cytosol] + Glycyl-L-glutamate [extracellular space] + Water [cytosol] => ADP [cytosol] + Glycyl-L-glutamate [cytosol] + proton [cytosol] + hydrogenphosphate [cytosol]
   Genes: (SLAG_RS0103800 or SLAG_RS11680) or (SLAG_RS11690 or SLAG_RS11660) or (SLAG_RS0103795 or SLAG_RS11675) or SLAG_RS05720 or (SLAG_RS08880 or SLAG_RS11670 or SLAG_RS11665)

86. Transport of Glycylleucine by the Apical Pept1 Amino Acid Transporters (GLYLEUPEPT1tc)
   Glycylleucine [extracellular space] + proton [extracellular space] => Glycylleucine [cytosol] + proton [cytosol]
   Genes: (SLAG_RS0103800 or SLAG_RS11680) or (SLAG_RS11690 or SLAG_RS11660) or (SLAG_RS0103795 or SLAG_RS11675) or SLAG_RS05720 or (SLAG_RS11665 or SLAG_RS08880 or SLAG_RS11670)

87. Glycyl-L-methionine transport via ABC system (GLYMETabc)
   ATP [cytosol] + Glycyl-L-methionine [extracellular space] + Water [cytosol] => ADP [cytosol] + Glycyl-L-methionine [cytosol] + proton [cytosol] + hydrogenphosphate [cytosol]
   Genes: (SLAG_RS0103800 or SLAG_RS11680) or (SLAG_RS11660 or SLAG_RS11690) or (SLAG_RS11675 or SLAG_RS0103795) or SLAG_RS05720 or (SLAG_RS11665 or SLAG_RS08880 or SLAG_RS11670)

88. Glycyl-L-phenylalanine transport via ABC system (GLYPHEabc)
   ATP [cytosol] + Glycylphenylalanine [extracellular space] + Water [cytosol] => ADP [cytosol] + Glycylphenylalanine [cytosol] + proton [cytosol] + hydrogenphosphate [cytosol]
   Genes: (SLAG_RS11680 or SLAG_RS0103800) or (SLAG_RS11660 or SLAG_RS11690) or (SLAG_RS0103795 or SLAG_RS11675) or SLAG_RS05720 or (SLAG_RS11665 or SLAG_RS08880 or SLAG_RS11670)